One subsystem of 2702.436 (emmamglass/bacterialvaginosis_interactions), a genome-scale metabolic model of Gardnerella vaginalis: 4 reactions and 4 genes.
The model file names no subsystems; reactions are grouped by the subsystem or pathway that their identifiers have in BiGG, VMH, KEGG or MetaCyc, so a group may be only a fragment of its pathway.
Identifiers like ptt:VY86_02615 are KEGG genes, often of other species, which seem to stand in for this genome's matching genes.

- (R)-S-Lactoylglutathione + H2O ⇌ GSH + D-Lactate + H+ in the cytosol. Glyoxalase Ii (EC 3.1.2.6), encoded by ptt:VY86_02615.
- NTP + Pyruvate ⇌ NDP + Phosphoenolpyruvate + H+ in the cytosol. NTP:pyruvate O2-phosphotransferase (EC 2.7.1.40), encoded by gvh:HMPREF9231_0596.
- H2O + CO2 + Phosphoenolpyruvate ⇌ Oxaloacetate + Phosphate + H+ in the cytosol. Phosphoenolpyruvate Carboxylase (EC 4.1.1.31), encoded by gvh:HMPREF9231_0029.
- CoA + Pyruvate ⇌ Acetyl-CoA + Formate in the cytosol. Pyruvate Formate Lyase (EC 2.3.1.54), encoded by gvg:HMPREF0421_20633.

Genes: ptt:VY86_02615, gvh:HMPREF9231_0029, gvh:HMPREF9231_0596, gvg:HMPREF0421_20633

Subsystem: Pyruvate metabolism